Methionine and cysteine metabolism in Staphylococcus aureus M1309
Subsystem of AGORA2 Staphylococcus aureus M1309, a genome-scale metabolic model of Staphylococcus aureus M1309, version 2.01. It holds 19 reactions and 22 genes.

- 5 Methyltetrahydropteroyltri L glutamate + S-Adenosyl-L-homocysteine + H+ <=> S-Adenosyl-L-methionine + Tetrahydropteroyltri L glutamate in the cytosol. Methyltransferase (EC 2.1.1.-), encoded by WWM_RS05625. MetaNetX MNXR29256.
- S-Adenosyl-L-homocysteine + H2O <=> Adenine + S-Ribosyl-L-homocysteine in the cytosol. S-adenosylhomocysteine nucleosidase reversible (EC 3.2.2.9), encoded by WWM_RS11970 and WWM_RS11970. MetaNetX MNXR579.
- S-Ribosyl-L-homocysteine => 4,5-dihydroxy-2,3-pentanedione + L-homocysteine in the cytosol. S-ribosylhomocysteine cleavage enzyme (EC 4.4.1.21), encoded by WWM_RS14650. MetaNetX MNXR4623.
- L-homocysteine + L-serine => L-cystathionine + H2O in the cytosol. Cystathionine Beta-Synthase (EC 4.2.1.22), encoded by 1169274.3.381_8.peg or 1169274.3.435_5.peg or 1169274.3.65_5.peg. Rhea 10115; KEGG R01290; MetaNetX MNXR97019.
- L-cystathionine + H2O => 2-Oxobutanoate + L-cysteine + Ammonium in the cytosol. Cystathionine G-Lyase (EC 4.4.1.1), encoded by WWM_RS06005. Rhea 14008; KEGG R01001; MetaNetX MNXR97012.
- H2O + O-Succinyl-L-homoserine <=> 2-Oxobutanoate + H+ + Ammonium + Succinate in the cytosol. O-succinylhomoserine lyase (elimination), reversible (EC 4.2.99.9), encoded by WWM_RS05640. MetaNetX MNXR84197.
- L-cysteine + O-Succinyl-L-homoserine <=> L-cystathionine + H+ + Succinate in the cytosol. O-succinylhomoserine lyase reversible (EC 4.2.99.9), encoded by WWM_RS05640. MetaNetX MNXR15065.
- L-cystathionine + H2O => L-homocysteine + Ammonium + Pyruvate in the cytosol. cystathionine b-lyase (EC 4.4.1.8), encoded by WWM_RS05635. MetaNetX MNXR93712.
- 5-Methyltetrahydrofolate + L-homocysteine => H+ + L-methionine + 5,6,7,8-Tetrahydrofolate in the cytosol. Methionine Synthase (EC 2.1.1.13), no gene assigned. Rhea 11175; KEGG R00946; MetaNetX MNXR101481.
- ATP + H2O + L-methionine => S-Adenosyl-L-methionine + phosphate + Diphosphate in the cytosol. Methionine Adenosyltransferase (EC 2.5.1.6), encoded by WWM_RS12885. Rhea 21083; KEGG R00177; MetaNetX MNXR101407.
- L-Methionine Sulfoxide + Reduced thioredoxin <=> H2O + L-methionine + Oxidized thioredoxin in the cytosol. L-methionine-S-oxide reductase, reversible (EC 1.8.4.13, 1.8.4.14), encoded by WWM_RS17230 or WWM_RS10795. MetaNetX MNXR83306.
- O-Acetyl-L-serine + Reduced thioredoxin + thiosulfate(2-) <=> Acetate + L-cysteine + H+ + Sulfite + Oxidized thioredoxin in the cytosol. cysteine synthase (Thiosulfate) (EC 2.5.1.47), encoded by WWM_RS04445 or WWM_RS06295. MetaNetX MNXR82091.
- L-cysteine + H2O => Hydrogen sulfide + Ammonium + Pyruvate in the cytosol. Cysteine Desulfhydrase (EC 4.4.1.1), encoded by WWM_RS06005 or WWM_RS05635. MetaNetX MNXR82085.
- O-Acetyl-L-serine + Hydrogen sulfide => Acetate + L-cysteine + H+ in the cytosol. cysteine synthase (EC 2.5.1.47), encoded by 1169274.3.381_8.peg or 1169274.3.435_5.peg or 1169274.3.65_5.peg. MetaNetX MNXR30965.
- O-Acetyl-L-homoserine + L-cysteine => Acetate + L-cystathionine + H+ in the cytosol. O-Acetyl-L-homoserine succinate-lyase (adding cysteine) (EC 2.5.1.48), encoded by 1169274.3.307.peg. MetaNetX MNXR79604.
- 5 Methyltetrahydropteroyltri L glutamate + L-homocysteine => L-methionine + Tetrahydropteroyltri L glutamate in the cytosol. 5 methyltetrahydropteroyltriglutamate homocysteine S methyltransferase (EC 2.1.1.14), encoded by 1169274.3.304_18.peg. MetaNetX MNXR7613.
- Acetyl-CoA + L-homoserine <=> O-Acetyl-L-homoserine + CoA in the cytosol. homoserine O-trans-acetylase (EC 2.3.1.31), encoded by 1169274.3.2675.peg. MetaNetX MNXR3046.
- Acetyl-CoA + L-serine => O-Acetyl-L-serine + CoA in the cytosol. Serine acetyltransferase (EC 2.3.1.30), encoded by 1169274.3.1313_3.peg or 1169274.3.2507_4.peg or 1169274.3.451_1.peg. MetaNetX MNXR4808.
- L-serine => Ammonium + Pyruvate in the cytosol. L-Serine Ammonia-Lyase Ec:4.3.1.17, encoded by WWM_RS16595 and WWM_RS16590. MetaNetX MNXR84190.

Genes: WWM_RS05625, WWM_RS11970, WWM_RS06005, WWM_RS05635, 1169274.3.381_8.peg, 1169274.3.435_5.peg, 1169274.3.65_5.peg, WWM_RS04445, WWM_RS06295, 1169274.3.2675.peg, WWM_RS12885, 1169274.3.307.peg, WWM_RS17230, WWM_RS10795, 1169274.3.304_18.peg, WWM_RS14650, 1169274.3.1313_3.peg, 1169274.3.2507_4.peg, 1169274.3.451_1.peg, WWM_RS05640, WWM_RS16595, WWM_RS16590